AGORA2 Staphylococcus aureus subsp aureus VCU006, a genome-scale metabolic model of Staphylococcus aureus subsp aureus VCU006: subsystems with one or two reactions

Polycyclic aromatic hydrocarbon degradation
- 1-Hydroxy-2-naphthoate + 2 H+ + NADH + O2 => 1,2-Naphthalenediol + CO2 + H2O + NAD+ in the cytosol. Salicylate hydroxylase (EC 1.14.13.1), encoded by SEVCU006_RS04770.
- H+ + NADH + O2 + Salicylic acid, o-Hydroxybenzoic acid => Catechol + CO2 + H2O + NAD+ in the cytosol. salicylate,NADH:oxygen oxidoreductase (1-hydroxylating, decarboxylating) (EC 1.14.13.1), encoded by SEVCU006_RS04770.

Benzoate degradation
- 2-Hydroxymuconate <=> 4-Oxalocrotonate in the cytosol. 4-oxalocrotonate tautomerase (EC 5.3.2.6), encoded by SEVCU006_RS13310.

Aminobenzoate degradation
- 4-nitrophenyl phosphate(2-) + H2O => H+ + phosphate + 4-Hydroxynitrobenzene, p-Nitrophenol in the cytosol. 4-Nitrophenyl phosphate phosphohydrolase (EC 3.1.3.1, 3.1.3.2, 3.1.3.41), encoded by SEVCU006_RS16100.
- Benzamide + H2O => benzoate + Ammonium in the cytosol. Acylamide aminohydrolase (EC 3.5.1.4), encoded by SEVCU006_RS11275.

Methane metabolism
- formaldehyde + D-ribulose 5-phosphate(2-) <=> D-arabino-6-Phospho-hex-3-ulose in the cytosol. D-arabino-3-Hexulose 6-phosphate formaldehyde-lyase (EC 4.1.2.43), encoded by SEVCU006_RS05310.
- D-arabino-6-Phospho-hex-3-ulose <=> D-Fructose 6-phosphate in the cytosol. 6-phospho-3-hexuloisomerase (EC 5.3.1.27), encoded by SEVCU006_RS05315.

Oxidative phosphorylation
- 4 H+ [cytosol] + 0.5 O2 [cytosol] + Ubiquinol-8 [cytosol] => H2O [cytosol] + 4 H+ [extracellular space] + Ubiquinone-8 [cytosol]. Cytochrome Cbb3 oxidase (Ubiquinol) (EC 1.10.3.10), encoded by 904313.3.1240_10.peg or 904313.3.1241_9.peg or 904313.3.1242_11.peg or 904313.3.1243_12.peg.
- H2O + Diphosphate => H+ + 2 phosphate in the cytosol. Inorganic Diphosphatase (EC 3.6.1.1), encoded by SEVCU006_RS03625.

tRNA Charging
- L-Glutamyl-tRNA(Glu) + H+ + NADPH => L-Glutamate 1-semialdehyde + NADP+ + tRNA (Glu) in the cytosol. glutamyl-tRNA reductase (EC 1.2.1.70), encoded by SEVCU006_RS10580.
- ATP + L-glutamate + tRNA (Glu) => AMP + L-Glutamyl-tRNA(Glu) + Diphosphate in the cytosol. Glutamyl-tRNA synthetase (EC 6.1.1.17), encoded by SEVCU006_RS05105.

Miscellaneous
- CO2 + H2O <=> H+ + Bicarbonate in the cytosol. Carboxylic Acid Dissociation (EC 4.2.1.1), no gene assigned.

Selenoamino acid metabolism
- H2O + selenomethionine <=> 2-Oxobutanoate + Methaneselenol + Ammonium in the cytosol. Cystathionine Gamma-Lyase (EC 4.4.1.1), encoded by 904313.3.1031.peg.

Biosynthesis of siderophore group nonribosomal peptides
- H2O + Isochorismate => 2,3-Dihydro-2,3-dihydroxybenzoate + Pyruvate in the cytosol. isochorismatase (EC 3.3.2.1), encoded by SEVCU006_RS16195.

Nitrogen metabolism
- NADH + 2 Nitric oxide + 2 O2 => H+ + NAD+ + 2 Nitrate in the cytosol. nitric oxide dioxygenase (EC 1.14.12.17), encoded by 904313.3.820_87.peg.
- NADPH + 2 Nitric oxide + 2 O2 => H+ + NADP+ + 2 Nitrate in the cytosol. nitric oxide dioxygenase (EC 1.14.12.17), encoded by 904313.3.820_87.peg.

Lipoate metabolism
- ATP + Lipoate <=> lipoyl-AMP(1-) + Diphosphate in the cytosol. RE1944 (EC 2.3.1.65), encoded by SEVCU006_RS09645 or SEVCU006_RS08125.

Sulfur metabolism
- 5 H+ + 3 NADPH + Sulfite => 3 H2O + Hydrogen sulfide + 3 NADP+ in the cytosol. sulfite reductase (NADPH2) (EC 1.8.1.2), encoded by 904313.3.2414_15.peg.
- H+ + NADPH + Oxidized thioredoxin <=> NADP+ + Reduced thioredoxin in the cytosol. Thioredoxin reductase (EC 1.8.1.9), encoded by SEVCU006_RS15135 or SEVCU006_RS05540.

Others
- H2O + Peptide-L-methionine + Oxidized thioredoxin <=> Peptide-L-methionine (R)-S-oxide + Reduced thioredoxin in the cytosol. Peptide-methionine thioredoxin-disulfide S-oxidoreductase, encoded by SEVCU006_RS13620.